One subsystem of GCA_001077535.2 (dienerlab/2026_strain_course), a genome-scale metabolic model of an organism or community that the file does not name: 63 reactions and 21 genes.

1. L-Glutamate:NAD+ oxidoreductase (deaminating), EC 1.4.1.2
   H2O + NAD + L-Glutamate <-> H+ + NH3 + NADH + 2-Oxoglutarate  (cytosol)
   Genes: CP011968_1_192

2. (S)-alpha-hydroxyglutarate dehydrogenase, EC 1.1.1.399
   NAD + (S)-2-Hydroxyglutarate <-> H+ + NADH + 2-Oxoglutarate  (cytosol)
   Genes: CP011968_1_474

3. rxn11732, EC 1.1.1.399
   NAD + 2-Hydroxyglutarate <-> H+ + NADH + 2-Oxoglutarate  (cytosol)
   Genes: CP011968_1_474

4. KETOGLUTREDUCT-RXN, EC 1.1.1.399
   NAD + (R)-2-Hydroxyglutarate <-> H+ + NADH + 2-Oxoglutarate  (cytosol)
   Genes: CP011968_1_474

5. Succinyl-CoA:acetyl-CoA C-acyltransferase, EC 2.3.1.16, 2.3.1.9
   CoA + 3-Oxoadipyl-CoA -> Acetyl-CoA + Succinyl-CoA  (cytosol)
   Genes: CP011968_1_1028 or CP011968_1_2636

6. Acetyl-CoA:acetyl-CoA C-acetyltransferase, EC 2.3.1.16, 2.3.1.9
   2 Acetyl-CoA <-> CoA + Acetoacetyl-CoA  (cytosol)
   Genes: CP011968_1_1028 or CP011968_1_2636

7. Acetoacetyl-CoA:acetate CoA-transferase, EC 2.8.3.1, 2.8.3.8
   Acetate + Acetoacetyl-CoA <-> Acetyl-CoA + Acetoacetate  (cytosol)
   Genes: CP011968_1_2637 and CP011968_1_2638

8. acetyl-CoA:propanoyl-CoA 2-C-acetyltransferase, EC 2.3.1.16, 2.3.1.9
   Acetyl-CoA + Propionyl-CoA <-> CoA + 2-Methylacetoacetyl-CoA  (cytosol)
   Genes: CP011968_1_1028 or CP011968_1_2636

9. Acetyl-CoA:propanoate CoA-transferase, EC 2.8.3.1, 2.8.3.8
   Acetyl-CoA + Propionate <-> Acetate + Propionyl-CoA  (cytosol)
   Genes: CP011968_1_2637 and CP011968_1_2638

10. Butanoyl-CoA:acetate CoA-transferase, EC 2.8.3.1, 2.8.3.8
   Acetate + Butyryl-CoA <-> Acetyl-CoA + Butyrate  (cytosol)
   Genes: CP011968_1_2637 and CP011968_1_2638

11. butanoyl-CoA:acetyl-CoA C-butanoyltransferase, EC 2.3.1.16, 2.3.1.9
   Acetyl-CoA + Butyryl-CoA <-> CoA + 3-Oxohexanoyl-CoA  (cytosol)
   Genes: CP011968_1_1028 or CP011968_1_2636

12. (S)-Hydroxyhexanoyl-CoA:NAD+ oxidoreductase, EC 1.1.1.35
   NAD + (S)-Hydroxyhexanoyl-CoA <-> H+ + NADH + 3-Oxohexanoyl-CoA  (cytosol)
   Genes: CP011968_1_1027

13. Octanoyl-CoA:acetyl-CoA C-acyltransferase, EC 2.3.1.16, 2.3.1.9
   Acetyl-CoA + Octanoyl-CoA <-> CoA + 3-Oxodecanoyl-CoA  (cytosol)
   Genes: CP011968_1_1028 or CP011968_1_2636

14. (S)-Hydroxydecanoyl-CoA:NAD+ oxidoreductase, EC 1.1.1.35
   NAD + (S)-Hydroxydecanoyl-CoA <-> H+ + NADH + 3-Oxodecanoyl-CoA  (cytosol)
   Genes: CP011968_1_1027

15. (E)-Glutaconate CoA-transferase, EC 2.8.3.12
   H+ + Acetyl-CoA + Glutaconic acid <-> Acetate + Glutaconyl-1-CoA  (cytosol)

16. (E)-Glutaconate CoA-transferase, EC 2.8.3.12
   H+ + Acetyl-CoA + 2-Hydroxyglutarate <-> Acetate + 2-Hydroxyglutaryl-CoA  (cytosol)

17. rxn03798, EC 2.8.3.1, 2.8.3.8
   Acetate + Lactoyl-CoA <-> H+ + L-Lactate + Acetyl-CoA  (cytosol)
   Genes: CP011968_1_2637 and CP011968_1_2638

18. myristoyl-CoA:acetylCoA C-myristoyltransferase, EC 2.3.1.16, 2.3.1.9
   Acetyl-CoA + Myristoyl-CoA <-> CoA + 3-Oxopalmitoyl-CoA  (cytosol)
   Genes: CP011968_1_1028 or CP011968_1_2636

19. (S)-3-Hydroxyhexadecanoyl-CoA:NAD+ oxidoreductase, EC 1.1.1.35
   NAD + (S)-3-Hydroxyhexadecanoyl-CoA <-> H+ + NADH + 3-Oxopalmitoyl-CoA  (cytosol)
   Genes: CP011968_1_1027

20. Decanoyl-CoA:acetyl-CoA C-acyltransferase, EC 2.3.1.16, 2.3.1.9
   Acetyl-CoA + Decanoyl-CoA <-> CoA + 3-Oxododecanoyl-CoA  (cytosol)
   Genes: CP011968_1_1028 or CP011968_1_2636

21. (S)-3-Hydroxydodecanoyl-CoA:NAD+ oxidoreductase, EC 1.1.1.35
   NAD + (S)-3-Hydroxydodecanoyl-CoA <-> H+ + NADH + 3-Oxododecanoyl-CoA  (cytosol)
   Genes: CP011968_1_1027

22. Hexanoyl-CoA:acetyl-CoA C-acyltransferase, EC 2.3.1.16, 2.3.1.9
   Acetyl-CoA + Hexanoyl-CoA <-> CoA + 3-Oxooctanoyl-CoA  (cytosol)
   Genes: CP011968_1_1028 or CP011968_1_2636

23. (S)-Hydroxyoctanoyl-CoA:NAD+ oxidoreductase, EC 1.1.1.35
   NAD + (S)-Hydroxyoctanoyl-CoA <-> H+ + NADH + 3-Oxooctanoyl-CoA  (cytosol)
   Genes: CP011968_1_1027

24. rxn03796, EC 2.3.1.16, 2.3.1.9
   CoA + Benzoyl acetyl-CoA <-> H+ + Acetyl-CoA + Benzoyl-CoA  (cytosol)
   Genes: CP011968_1_1028 or CP011968_1_2636

25. rxn03799, EC 2.8.3.12
   H+ + Acetyl-CoA + Acrylate <-> Acetate + Acrylyl-CoA  (cytosol)

26. Acyl-CoA:acetate CoA-transferase, EC 2.8.3.1, 2.8.3.8
   Acetate + Acyl-CoA -> H+ + Acetyl-CoA + Alkanate  (cytosol)
   Genes: CP011968_1_2637 and CP011968_1_2638

27. Acyl-CoA:acetyl-CoA C-acyltransferase, EC 2.3.1.16, 2.3.1.9
   Acetyl-CoA + Acyl-CoA <-> CoA + 3-Oxoacyl-CoA  (cytosol)
   Genes: CP011968_1_1028 or CP011968_1_2636

28. (3S)-3-Hydroxyacyl-CoA:NAD+ oxidoreductase, EC 1.1.1.35
   NAD + (S)-3-Hydroxyacyl-CoA <-> H+ + NADH + 3-Oxoacyl-CoA  (cytosol)
   Genes: CP011968_1_1027

29. Lauroyl-CoA:acetyl-CoA C-acyltransferase, EC 2.3.1.16, 2.3.1.9
   Acetyl-CoA + Lauroyl-CoA <-> CoA + 3-Oxotetradecanoyl-CoA  (cytosol)
   Genes: CP011968_1_1028 or CP011968_1_2636

30. (S)-3-Hydroxytetradecanoyl-CoA:NAD+ oxidoreductase, EC 1.1.1.35
   H+ + NADH + 3-Oxotetradecanoyl-CoA -> NAD + (S)-3-Hydroxytetradecanoyl-CoA  (cytosol)
   Genes: CP011968_1_1027

31. 3-hydroxy-5-oxohexanoyl-CoA:acetate CoA-transferase, EC 2.8.3.1, 2.8.3.8
   H+ + Acetyl-CoA + 3-Hydroxy-5-oxohexanoate <-> Acetate + 3-Hydroxy-5-oxohexanoyl-CoA  (cytosol)
   Genes: CP011968_1_2637 and CP011968_1_2638

32. Acetyl-CoA:hexanoate-CoA transferase, EC 2.8.3.1, 2.8.3.8
   Acetyl-CoA + Hexanoate <-> Acetate + Hexanoyl-CoA  (cytosol)
   Genes: CP011968_1_2637 and CP011968_1_2638

33. (E)-Glutaconate CoA-transferase, EC 2.8.3.12
   H+ + Acetyl-CoA + (R)-2-Hydroxyglutarate <-> Acetate + 2-Hydroxyglutaryl-CoA  (cytosol)

34. (E)-Glutaconate CoA-transferase, EC 2.8.3.12
   H+ + Acetyl-CoA + (S)-2-Hydroxyglutarate <-> Acetate + 2-Hydroxyglutaryl-CoA  (cytosol)

35. rxn02768, EC 4.2.1.167
   H2O + Glutaconyl-1-CoA <-> 2-Hydroxyglutaryl-CoA  (cytosol)
   Genes: CP011968_1_477 and CP011968_1_478

36. rxn07681, EC 2.3.1.16, 2.3.1.9
   Acetyl-CoA + OPC6-CoA <-> CoA + 3-Oxo-OPC8-CoA  (cytosol)
   Genes: CP011968_1_1028 or CP011968_1_2636

37. rxn07680, EC 1.1.1.35
   NAD + 3-Hydroxy-OPC8-CoA <-> H+ + NADH + 3-Oxo-OPC8-CoA  (cytosol)
   Genes: CP011968_1_1027

38. rxn07685, EC 2.3.1.16, 2.3.1.9
   Acetyl-CoA + OPC4-CoA <-> CoA + 3-Oxo-OPC6-CoA  (cytosol)
   Genes: CP011968_1_1028 or CP011968_1_2636

39. rxn07684, EC 1.1.1.35
   NAD + 3-Hydroxy-OPC6-CoA <-> H+ + NADH + 3-Oxo-OPC6-CoA  (cytosol)
   Genes: CP011968_1_1027

40. rxn07689, EC 2.3.1.16, 2.3.1.9
   Acetyl-CoA + (+)-7-Isojasmonic acid CoA <-> CoA + 3-Oxo-OPC4-CoA  (cytosol)
   Genes: CP011968_1_1028 or CP011968_1_2636

41. rxn07688, EC 1.1.1.35
   NAD + 3-Hydroxy-OPC4-CoA <-> H+ + NADH + 3-Oxo-OPC4-CoA  (cytosol)
   Genes: CP011968_1_1027

42. rxn07727, EC 2.3.1.16, 2.3.1.9
   Acetyl-CoA + (4Z,7Z,10Z,13Z,16Z,19Z)-Docosahexaenoyl-CoA <-> CoA + (6Z,9Z,12Z,15Z,18Z,21Z)-3-Oxotetracosahexa-6,9,12,15,18,21-enoyl-CoA  (cytosol)
   Genes: CP011968_1_1028 or CP011968_1_2636

43. rxn07743, EC 2.3.1.16, 2.3.1.9
   Acetyl-CoA + (4Z,7Z,10Z,13Z,16Z)-Docosapentaenoyl-CoA <-> CoA + (6Z,9Z,12Z,15Z,18Z)-3-Oxotetracosapenta-6,9,12,15,18-enoyl-CoA  (cytosol)
   Genes: CP011968_1_1028 or CP011968_1_2636

44. 7-methyl-3-oxo-6-octenoyl-CoA:acetyl-CoA C-acyltransferase, EC 2.3.1.16, 2.3.1.9
   CoA + 7-Methyl-3-oxo-6-octenoyl-CoA <-> Acetyl-CoA + 5-Methylhex-4-enoyl-CoA  (cytosol)
   Genes: CP011968_1_1028 or CP011968_1_2636

45. 3-methylcrotonyl-CoA:acetyl-CoA C-acyltransferase, EC 2.3.1.16, 2.3.1.9
   CoA + 5-Methyl-3-oxo-4-hexenoyl-CoA <-> H+ + Acetyl-CoA + Dimethylacryloyl-CoA  (cytosol)
   Genes: CP011968_1_1028 or CP011968_1_2636

46. lactoyl-CoA:propanoate CoA-transferase, EC 2.8.3.1, 2.8.3.8
   Propionate + Lactoyl-CoA <-> H+ + L-Lactate + Propionyl-CoA  (cytosol)
   Genes: CP011968_1_2637 and CP011968_1_2638

47. Glutaconyl-1-CoA carboxy-lyase, EC 1.3.8.6
   Glutaconyl-1-CoA -> CO2 + Crotonyl-CoA  (cytosol)
   Genes: CP011968_1_1023 or CP011968_1_479 or CP011968_1_851

48. (S)-3-Hydroxybutanoyl-CoA hydro-lyase, EC 4.2.1.150
   (S)-3-Hydroxybutyryl-CoA <-> H2O + Crotonyl-CoA  (cytosol)
   Genes: CP011968_1_1026 or CP011968_1_848

49. (3R)-3-Hydroxybutanoyl-CoA hydro-lyase, EC 4.2.1.150
   (R)-3-Hydroxybutanoyl-CoA <-> H2O + Crotonyl-CoA  (cytosol)
   Genes: CP011968_1_1026 or CP011968_1_848

50. rxn03874, EC 4.2.1.150
   H2O + H+ + Crotonyl-CoA <-> 3-Hydroxybutanoyl-CoA  (cytosol)
   Genes: CP011968_1_1026 or CP011968_1_848

51. Butyryl-CoA dehydrogenase (Etf complex), EC 1.3.1.109
   2 NADH + Crotonyl-CoA + 2 Oxidizedferredoxin -> 2 NAD + Butyryl-CoA + 2 Reducedferredoxin  (cytosol)
   Genes: CP011968_1_1024 or CP011968_1_1025 or CP011968_1_1118 or CP011968_1_480 or CP011968_1_481 or CP011968_1_852 or CP011968_1_853

52. (S)-3-Hydroxybutanoyl-CoA:NAD+ oxidoreductase, EC 1.1.1.35
   NAD + (S)-3-Hydroxybutyryl-CoA <-> H+ + NADH + Acetoacetyl-CoA  (cytosol)
   Genes: CP011968_1_1027

53. 3alpha,7alpha,24-trihydroxy-5beta-cholestanoyl-CoA:NAD+ oxidoreductase, EC 1.1.1.35
   NAD + 3alpha,7alpha,24-Trihydroxy-5beta-cholestanoyl-CoA <-> H+ + NADH + 3alpha,7alpha-Dihydroxy-5beta-24-oxocholestanoyl-CoA  (cytosol)
   Genes: CP011968_1_1027

54. acetyl-CoA C-acyltransferase, putative / 3-ketoacyl-CoA thiolase, putative, EC 2.3.1.16, 2.3.1.9
   CoA + 3alpha,7alpha-Dihydroxy-5beta-24-oxocholestanoyl-CoA -> Propionyl-CoA + Chenodeoxyglycocholoyl-CoA  (cytosol)
   Genes: CP011968_1_1028 or CP011968_1_2636

55. 3alpha,7alpha,12alpha,24-tetrahydroxy-5beta-cholestanoyl-CoA:NAD+ oxidoreductase, EC 1.1.1.35
   NAD + 3alpha,7alpha,12alpha,24-Tetrahydroxy-5beta-cholestanoyl-CoA <-> H+ + NADH + 3alpha,7alpha,12alpha-Trihydroxy-5beta-24-oxocholestanoyl-CoA  (cytosol)
   Genes: CP011968_1_1027

56. 3alpha,7alpha,12alpha,24-tetrahydroxy-5beta-cholestanoyl-CoA:NAD+ oxidoreductase, EC 1.1.1.35
   NAD + (24R,25R)-3alpha,7alpha,12alpha,24-Tetrahydroxy-5beta-cholestan-26- oyl-CoA <-> H+ + NADH + 3alpha,7alpha,12alpha-Trihydroxy-5beta-24-oxocholestanoyl-CoA  (cytosol)
   Genes: CP011968_1_1027

57. (3S)-3-Hydroxyacyl-CoA:NAD+ oxidoreductase, EC 1.1.1.35
   NAD + (Hydroxymethylphenyl)succinyl-CoA <-> H+ + NADH + Benzoylsuccinyl-CoA  (cytosol)
   Genes: CP011968_1_1027

58. (S)-3-hydroxyacyl-CoA:NAD+ oxidoreductase, EC 1.1.1.157
   H+ + NADH + 3-Oxoadipyl-CoA -> NAD + (3S)-3-Hydroxyadipyl-CoA  (cytosol)
   Genes: CP011968_1_1027

59. 3-hydroxy-5-methylhex-4-enoyl-CoA:NAD+ oxidoreductase, EC 1.1.1.35
   NAD + 3-Hydroxy-5-methylhex-4-enoyl-CoA <-> H+ + NADH + 5-Methyl-3-oxo-4-hexenoyl-CoA  (cytosol)
   Genes: CP011968_1_1027

60. 3-hydroxyacyl-CoA dehydrogenase (3-oxooctadecanoyl-CoA), EC 1.1.1.35
   NAD + (S)-3-Hydroxyoctadecanoyl-CoA -> H+ + NADH + 3-Oxostearoyl-CoA  (cytosol)
   Genes: CP011968_1_1027

61. 3-ketoacyl-CoA thiolase, EC 2.3.1.16, 2.3.1.9
   CoA + 3-Oxostearoyl-CoA -> H+ + Acetyl-CoA + Palmitoyl-CoA  (cytosol)
   Genes: CP011968_1_1028 or CP011968_1_2636

62. phenazine-1-carboxylic acid synthesis, step 2, EC 1.1.1.399
   H2O + 2-amino-2-deoxyisochorismic acid -> H+ + Pyruvate + trans-2,3-dihydro-3-hydroxyanthranilic acid  (cytosol)
   Genes: CP011968_1_474

63. 3-Hydroxy-2-methylpropanoate:NAD+ oxidoreductase, EC 1.1.1.35
   NAD + (2R)-3-hydroxy-2-methylpropanoate <-> H+ + NADH + (2S)-2-methyl-3-oxopropanoate  (cytosol)
   Genes: CP011968_1_1027

Subsystem: L-glutamate degradation V (via hydroxyglutarate)